superpathway of chorismate metabolism in Limosilactobacillus reuteri
Subsystem of Lactobacillus reuteri strain 484_39 (Tjmoutinho/Lactobacillus), a genome-scale metabolic model of Limosilactobacillus reuteri. It holds 3 reactions and 1 gene.
The model file names no subsystems; reactions are grouped by the subsystem or pathway that their identifiers have in BiGG, VMH, KEGG or MetaCyc, so a group may be only a fragment of its pathway.

1. GTP 7,8-8,9-dihydrolase (rxn00299_c), EC 3.5.4.16
   H2O + GTP -> Formate + H+ + 7,8-Dihydroneopterin 3'-triphosphate  (cytosol)
   Genes: 1598_._178_._peg_._158

2. 1,4-dihydroxy-2-naphthoate octaprenyltransferase (rxn08333_c), EC 2.5.1.74
   1-4-Dihydroxy-2-naphthoate + Farnesylfarnesylgeraniol -> CO2 + PPi + 2-Demethylmenaquinol 8  (cytosol)

3. S-adenosylmethione:2-demthylmenaquinole methyltransferase (menaquinone 8) (rxn08130_c), EC 2.1.1.163
   S-Adenosyl-L-methionine + 2-Demethylmenaquinol 8 -> S-Adenosyl-homocysteine + H+ + Menaquinol 8  (cytosol)